Genome-scale model of Yarrowia lipolytica (edkerk/YarrowiaLipolytica-GEM): Terpenoid backbone biosynthesis
Organism: an organism or community that the file does not name
31 reactions.

1. cis-prenyltransferase step 01, EC 2.5.1.29
   farnesyl diphosphate + isopentenyl diphosphate => diphosphate + geranylgeranyl diphosphate  (lipid particle)

2. cis-prenyltransferase step 02, EC 2.5.1.81
   isopentenyl diphosphate + geranylgeranyl diphosphate => diphosphate + pentaprenyl diphosphate  (lipid particle)

3. cis-prenyltransferase step 03, EC 2.5.1.-
   isopentenyl diphosphate + pentaprenyl diphosphate => diphosphate + hexaprenyl diphosphate  (lipid particle)

4. cis-prenyltransferase step 04, EC 2.5.1.-
   isopentenyl diphosphate + hexaprenyl diphosphate => diphosphate + heptaprenyl diphosphate  (lipid particle)

5. cis-prenyltransferase step 05, EC 2.5.1.-
   isopentenyl diphosphate + heptaprenyl diphosphate => diphosphate + octaprenyl diphosphate  (lipid particle)

6. cis-prenyltransferase step 06, EC 2.5.1.85
   isopentenyl diphosphate + octaprenyl diphosphate => diphosphate + nonaprenyl diphosphate  (lipid particle)

7. cis-prenyltransferase step 07, EC 2.5.1.-
   isopentenyl diphosphate + nonaprenyl diphosphate => diphosphate + decaprenyl diphosphate  (lipid particle)

8. cis-prenyltransferase step 08, EC 2.5.1.87
   isopentenyl diphosphate + decaprenyl diphosphate => diphosphate + undecaprenyl diphosphate  (lipid particle)

9. cis-prenyltransferase step 09, EC 2.5.1.87
   isopentenyl diphosphate + undecaprenyl diphosphate => diphosphate + dodecaprenyl diphosphate  (lipid particle)

10. cis-prenyltransferase step 10, EC 2.5.1.87
   isopentenyl diphosphate + dodecaprenyl diphosphate => diphosphate + tridecaprenyl diphosphate  (lipid particle)

11. cis-prenyltransferase step 11, EC 2.5.1.87
   isopentenyl diphosphate + tridecaprenyl diphosphate => diphosphate + tetradecaprenyl diphosphate  (lipid particle)

12. cis-prenyltransferase step 12, EC 2.5.1.87
   isopentenyl diphosphate + tetradecaprenyl diphosphate => diphosphate + pentadecaprenyl diphosphate  (lipid particle)

13. cis-prenyltransferase step 13, EC 2.5.1.87
   isopentenyl diphosphate + pentadecaprenyl diphosphate => diphosphate + hexadecaprenyl diphosphate  (lipid particle)

14. cis-prenyltransferase step 14, EC 2.5.1.87
   isopentenyl diphosphate + hexadecaprenyl diphosphate <=> diphosphate + heptadecaprenyl diphosphate  (lipid particle)

15. cis-prenyltransferase step 15, EC 2.5.1.87
   isopentenyl diphosphate + heptadecaprenyl diphosphate <=> diphosphate + octadecaprenyl diphosphate  (lipid particle)

16. cis-prenyltransferase step 16, EC 2.5.1.87
   isopentenyl diphosphate + octadecaprenyl diphosphate => diphosphate + nonadecaprenyl diphosphate  (lipid particle)

17. cis-prenyltransferase step 17, EC 2.5.1.87
   isopentenyl diphosphate + nonadecaprenyl diphosphate => diphosphate + icosaprenyl diphosphate  (lipid particle)

18. cis-prenyltransferase step 18, EC 2.5.1.87
   isopentenyl diphosphate + icosaprenyl diphosphate => diphosphate + henicosaprenyl diphosphate  (lipid particle)

19. cis-prenyltransferase step 19, EC 2.5.1.87
   isopentenyl diphosphate + henicosaprenyl diphosphate => diphosphate + docosaprenyl diphosphate  (lipid particle)

20. hydroxymethylglutaryl CoA reductase, EC 1.1.1.34
   2 H+ + 2 NADPH + 3-hydroxy-3-methylglutaryl-CoA => 2 NADP(+) + CoA + (R)-mevalonate  (cytoplasm)

21. mevalonate kinase (atp), EC 2.7.1.36
   ATP + (R)-mevalonate => H+ + ADP + (R)-5-phosphomevalonic acid  (cytoplasm)

22. phosphomevalonate kinase, EC 2.7.4.2
   ATP + (R)-5-phosphomevalonic acid => ADP + (R)-5-diphosphomevalonic acid  (cytoplasm)

23. mevalonate pyrophoshate decarboxylase, EC 4.1.1.33
   ATP + (R)-5-diphosphomevalonic acid => phosphate + CO2 + ADP + isopentenyl diphosphate  (cytoplasm)

24. dimethylallyltranstransferase, EC 2.5.1.1
   isopentenyl diphosphate + prenyl diphosphate => diphosphate + geranyl diphosphate  (cytoplasm)

25. geranyltranstransferase, EC 2.5.1.10
   isopentenyl diphosphate + geranyl diphosphate => diphosphate + farnesyl diphosphate  (cytoplasm)

26. farnesyltranstransferase, EC 2.5.1.29
   isopentenyl diphosphate + farnesyl diphosphate => diphosphate + geranylgeranyl diphosphate  (cytoplasm)

27. geranylgeranyltranstransferase, EC 2.5.1.-
   isopentenyl diphosphate + geranylgeranyl diphosphate => diphosphate + pentaprenyl diphosphate  (cytoplasm)

28. isopentenyl-diphosphate D-isomerase, EC 5.3.3.2
   isopentenyl diphosphate <=> prenyl diphosphate  (cytoplasm)

29. mevalonate kinase (ctp), EC 2.7.1.36
   CTP + (R)-mevalonate => H+ + CDP + (R)-5-phosphomevalonic acid  (cytoplasm)

30. mevalonate kinase (gtp), EC 2.7.1.36
   GTP + (R)-mevalonate => H+ + GDP + (R)-5-phosphomevalonic acid  (cytoplasm)

31. mevalonate kinase (UTP), EC 2.7.1.36
   UTP + (R)-mevalonate => H+ + UDP + (R)-5-phosphomevalonic acid  (cytoplasm)